Transport, intercellular in Bacteroides thetaiotaomicron VPI-5482 (part 1 of 2)
Subsystem of iexGF_MM_BT (opencobra/cobratoolbox), a genome-scale metabolic model of Bacteroides thetaiotaomicron VPI-5482. It holds 728 reactions.

1. BTIEX_12ethd[u]tr
   BT12ethd [extracellular space] <-> 12ethd [compartment u]

2. BTIEX_12ppd-R[u]tr
   BT12ppd-R [extracellular space] <-> 12ppd-R [compartment u]

3. BTIEX_12ppd-S[u]tr
   BT12ppd-S [extracellular space] <-> 12ppd-S [compartment u]

4. BTIEX_2fuclac[u]tr
   BT2fuclac [extracellular space] <-> 2fuclac [compartment u]

5. BTIEX_h2o[u]tr
   BTh2o [extracellular space] <-> H2O [compartment u]

6. BTIEX_fuc-L[u]tr
   BTfuc-L [extracellular space] <-> fuc-L [compartment u]

7. MMIEX_fuc-L[u]tr
   MMfuc-L [extracellular space] <-> fuc-L [compartment u]

8. BTIEX_lcts[u]tr
   BTlcts [extracellular space] <-> lcts [compartment u]

9. MMIEX_lcts[u]tr
   MMlcts [extracellular space] <-> lcts [compartment u]

10. BTIEX_3fuclac[u]tr
   BT3fuclac [extracellular space] <-> 3fuclac [compartment u]

11. BTIEX_7ocholate[u]tr
   BT7ocholate [extracellular space] <-> 7ocholate [compartment u]

12. BTIEX_na1[u]tr
   BTna1 [extracellular space] <-> Sodium [compartment u]

13. BTIEX_acetol[u]tr
   BTacetol [extracellular space] <-> acetol [compartment u]

14. BTIEX_h[u]tr
   BTh [extracellular space] <-> H+ [compartment u]

15. BTIEX_acgal[u]tr
   BTacgal [extracellular space] <-> acgal [compartment u]

16. MMIEX_acgal[u]tr
   MMacgal [extracellular space] <-> acgal [compartment u]

17. BTIEX_acgam[u]tr
   BTacgam [extracellular space] <-> acgam [compartment u]

18. MMIEX_acgam[u]tr
   MMacgam [extracellular space] <-> acgam [compartment u]

19. BTIEX_acnam[u]tr
   BTacnam [extracellular space] <-> acnam [compartment u]

20. MMIEX_acnam[u]tr
   MMacnam [extracellular space] <-> acnam [compartment u]

21. BTIEX_ac[u]tr
   BTac [extracellular space] <-> ac [compartment u]

22. MMIEX_ac[u]tr
   MMac [extracellular space] <-> ac [compartment u]

23. BTIEX_adn[u]tr
   BTadn [extracellular space] <-> adn [compartment u]

24. MMIEX_adn[u]tr
   MMadn [extracellular space] <-> adn [compartment u]

25. BTIEX_adocbl[u]tr
   BTadocbl [extracellular space] <-> adocbl [compartment u]

26. MMIEX_adocbl[u]tr
   MMadocbl [extracellular space] <-> adocbl [compartment u]

27. BTIEX_s2l2n2m2m[u]tr
   BTs2l2n2m2m [extracellular space] <-> s2l2n2m2m [compartment u]

28. MMIEX_s2l2n2m2m[u]tr
   MMs2l2n2m2m [extracellular space] <-> s2l2n2m2m [compartment u]

29. BTIEX_s2l2n2m2mn[u]tr
   BTs2l2n2m2mn [extracellular space] <-> s2l2n2m2mn [compartment u]

30. BTIEX_chtbs[u]tr
   BTchtbs [extracellular space] <-> chtbs [compartment u]

31. BTIEX_n2m2mn[u]tr
   BTn2m2mn [extracellular space] <-> n2m2mn [compartment u]

32. BTIEX_m2mn[u]tr
   BTm2mn [extracellular space] <-> m2mn [compartment u]

33. BTIEX_alaala[u]tr
   BTalaala [extracellular space] <-> alaala [compartment u]

34. BTIEX_ala-D[u]tr
   BTala-D [extracellular space] <-> ala-D [compartment u]

35. MMIEX_ala-D[u]tr
   MMala-D [extracellular space] <-> ala-D [compartment u]

36. BTIEX_alaasp[u]tr
   BTalaasp [extracellular space] <-> alaasp [compartment u]

37. BTIEX_alagln[u]tr
   BTalagln [extracellular space] <-> alagln [compartment u]

38. BTIEX_alaglu[u]tr
   BTalaglu [extracellular space] <-> alaglu [compartment u]

39. BTIEX_alagly[u]tr
   BTalagly [extracellular space] <-> alagly [compartment u]

40. BTIEX_alahis[u]tr
   BTalahis [extracellular space] <-> alahis [compartment u]

41. BTIEX_alaleu[u]tr
   BTalaleu [extracellular space] <-> alaleu [compartment u]

42. BTIEX_alathr[u]tr
   BTalathr [extracellular space] <-> alathr [compartment u]

43. BTIEX_ala-L[u]tr
   BTala-L [extracellular space] <-> ala-L [compartment u]

44. MMIEX_ala-L[u]tr
   MMala-L [extracellular space] <-> ala-L [compartment u]

45. BTIEX_amannan140[u]tr
   BTamannan140 [extracellular space] <-> amannan140 [compartment u]

46. BTIEX_man[u]tr
   BTman [extracellular space] <-> man [compartment u]

47. MMIEX_man[u]tr
   MMman [extracellular space] <-> man [compartment u]

48. BTIEX_progly[u]tr
   BTprogly [extracellular space] <-> progly [compartment u]

49. MMIEX_progly[u]tr
   MMprogly [extracellular space] <-> progly [compartment u]

50. BTIEX_pro-L[u]tr
   BTpro-L [extracellular space] <-> pro-L [compartment u]

51. MMIEX_pro-L[u]tr
   MMpro-L [extracellular space] <-> pro-L [compartment u]

52. BTIEX_gly[u]tr
   BTgly [extracellular space] <-> gly [compartment u]

53. MMIEX_gly[u]tr
   MMgly [extracellular space] <-> gly [compartment u]

54. BTIEX_strch1[u]tr
   BTstrch1 [extracellular space] <-> strch1 [compartment u]

55. MMIEX_strch1[u]tr
   MMstrch1 [extracellular space] <-> strch1 [compartment u]

56. BTIEX_glc-D[u]tr
   BTglc-D [extracellular space] <-> glc-D [compartment u]

57. MMIEX_glc-D[u]tr
   MMglc-D [extracellular space] <-> glc-D [compartment u]

58. BTIEX_strch2[u]tr
   BTstrch2 [extracellular space] <-> strch2 [compartment u]

59. MMIEX_strch2[u]tr
   MMstrch2 [extracellular space] <-> strch2 [compartment u]

60. BTIEX_amylose300[u]tr
   BTamylose300 [extracellular space] <-> amylose300 [compartment u]

61. BTIEX_malt[u]tr
   BTmalt [extracellular space] <-> malt [compartment u]

62. MMIEX_malt[u]tr
   MMmalt [extracellular space] <-> malt [compartment u]

63. BTIEX_starch1200[u]tr
   BTstarch1200 [extracellular space] <-> starch1200 [compartment u]

64. BTIEX_malttr[u]tr
   BTmalttr [extracellular space] <-> malttr [compartment u]

65. MMIEX_malttr[u]tr
   MMmalttr [extracellular space] <-> malttr [compartment u]

66. BTIEX_arabttr[u]tr
   BTarabttr [extracellular space] <-> arabttr [compartment u]

67. BTIEX_arab-L[u]tr
   BTarab-L [extracellular space] <-> arab-L [compartment u]

68. MMIEX_arab-L[u]tr
   MMarab-L [extracellular space] <-> arab-L [compartment u]

69. BTIEX_arabinan101[u]tr
   BTarabinan101 [extracellular space] <-> arabinan101 [compartment u]

70. BTIEX_gal[u]tr
   BTgal [extracellular space] <-> gal [compartment u]

71. MMIEX_gal[u]tr
   MMgal [extracellular space] <-> gal [compartment u]

72. BTIEX_rmn[u]tr
   BTrmn [extracellular space] <-> rmn [compartment u]

73. BTIEX_galur[u]tr
   BTgalur [extracellular space] <-> galur [compartment u]

74. BTIEX_arabinogal[u]tr
   BTarabinogal [extracellular space] <-> arabinogal [compartment u]

75. BTIEX_glcur[u]tr
   BTglcur [extracellular space] <-> glcur [compartment u]

76. MMIEX_glcur[u]tr
   MMglcur [extracellular space] <-> glcur [compartment u]

77. BTIEX_argarg[u]tr
   BTargarg [extracellular space] <-> argarg [compartment u]

78. BTIEX_arg-L[u]tr
   BTarg-L [extracellular space] <-> arg-L [compartment u]

79. MMIEX_arg-L[u]tr
   MMarg-L [extracellular space] <-> arg-L [compartment u]

80. BTIEX_hspg_degr_4[u]tr
   BThspg_degr_4 [extracellular space] <-> hspg_degr_4 [compartment u]

81. BTIEX_hspg_degr_5[u]tr
   BThspg_degr_5 [extracellular space] <-> hspg_degr_5 [compartment u]

82. BTIEX_so4[u]tr
   BTso4 [extracellular space] <-> so4 [compartment u]

83. MMIEX_so4[u]tr
   MMso4 [extracellular space] <-> so4 [compartment u]

84. BTIEX_hspg_degr_9[u]tr
   BThspg_degr_9 [extracellular space] <-> hspg_degr_9 [compartment u]

85. BTIEX_hspg_degr_10[u]tr
   BThspg_degr_10 [extracellular space] <-> hspg_degr_10 [compartment u]

86. BTIEX_hspg_degr_3[u]tr
   BThspg_degr_3 [extracellular space] <-> hspg_degr_3 [compartment u]

87. BTIEX_hspg_degr_8[u]tr
   BThspg_degr_8 [extracellular space] <-> hspg_degr_8 [compartment u]

88. BTIEX_asn-L[u]tr
   BTasn-L [extracellular space] <-> asn-L [compartment u]

89. MMIEX_asn-L[u]tr
   MMasn-L [extracellular space] <-> asn-L [compartment u]

90. BTIEX_asp-L[u]tr
   BTasp-L [extracellular space] <-> asp-L [compartment u]

91. MMIEX_asp-L[u]tr
   MMasp-L [extracellular space] <-> asp-L [compartment u]

92. BTIEX_mn[u]tr
   BTmn [extracellular space] <-> mn [compartment u]

93. BTIEX_btn[u]tr
   BTbtn [extracellular space] <-> btn [compartment u]

94. MMIEX_btn[u]tr
   MMbtn [extracellular space] <-> btn [compartment u]

95. BTIEX_cps_bt[u]tr
   BTcps_bt [extracellular space] <-> cps_bt [compartment u]

96. BTIEX_lps_bt[u]tr
   BTlps_bt [extracellular space] <-> lps_bt [compartment u]

97. BTIEX_pe_cer1_bt[u]tr
   BTpe_cer1_bt [extracellular space] <-> pe_cer1_bt [compartment u]

98. BTIEX_sphmyln_bt[u]tr
   BTsphmyln_bt [extracellular space] <-> sphmyln_bt [compartment u]

99. BTIEX_ca2[u]tr
   BTca2 [extracellular space] <-> ca2 [compartment u]

100. MMIEX_ca2[u]tr
   MMca2 [extracellular space] <-> ca2 [compartment u]

101. BTIEX_carn[u]tr
   BTcarn [extracellular space] <-> carn [compartment u]

102. BTIEX_cbl1[u]tr
   BTcbl1 [extracellular space] <-> cbl1 [compartment u]

103. BTIEX_cd2[u]tr
   BTcd2 [extracellular space] <-> cd2 [compartment u]

104. BTIEX_cgly[u]tr
   BTcgly [extracellular space] <-> cgly [compartment u]

105. MMIEX_cgly[u]tr
   MMcgly [extracellular space] <-> cgly [compartment u]

106. BTIEX_co2[u]tr
   BTco2 [extracellular space] <-> CO2 [compartment u]

107. BTIEX_cobalt2[u]tr
   BTcobalt2 [extracellular space] <-> Co2+ [compartment u]

108. BTIEX_cspg_a_degr[u]tr
   BTcspg_a_degr [extracellular space] <-> cspg_a_degr [compartment u]

109. BTIEX_acgalglcur[u]tr
   BTacgalglcur [extracellular space] <-> acgalglcur [compartment u]

110. BTIEX_cspg_b_degr[u]tr
   BTcspg_b_degr [extracellular space] <-> cspg_b_degr [compartment u]

111. BTIEX_acgalidour2s[u]tr
   BTacgalidour2s [extracellular space] <-> acgalidour2s [compartment u]

112. BTIEX_cspg_c_degr[u]tr
   BTcspg_c_degr [extracellular space] <-> cspg_c_degr [compartment u]

113. BTIEX_cspg_a[u]tr
   BTcspg_a [extracellular space] <-> cspg_a [compartment u]

114. MMIEX_cspg_a[u]tr
   MMcspg_a [extracellular space] <-> cspg_a [compartment u]

115. BTIEX_cspg_ab_rest[u]tr
   BTcspg_ab_rest [extracellular space] <-> cspg_ab_rest [compartment u]

116. BTIEX_cspg_b[u]tr
   BTcspg_b [extracellular space] <-> cspg_b [compartment u]

117. MMIEX_cspg_b[u]tr
   MMcspg_b [extracellular space] <-> cspg_b [compartment u]

118. BTIEX_cspg_c[u]tr
   BTcspg_c [extracellular space] <-> cspg_c [compartment u]

119. MMIEX_cspg_c[u]tr
   MMcspg_c [extracellular space] <-> cspg_c [compartment u]

120. BTIEX_cspg_c_rest[u]tr
   BTcspg_c_rest [extracellular space] <-> cspg_c_rest [compartment u]

121. BTIEX_ctbt[u]tr
   BTctbt [extracellular space] <-> ctbt [compartment u]

122. BTIEX_cys-L[u]tr
   BTcys-L [extracellular space] <-> cys-L [compartment u]

123. MMIEX_cys-L[u]tr
   MMcys-L [extracellular space] <-> cys-L [compartment u]

124. BTIEX_cytd[u]tr
   BTcytd [extracellular space] <-> cytd [compartment u]

125. MMIEX_cytd[u]tr
   MMcytd [extracellular space] <-> cytd [compartment u]

126. BTIEX_cl[u]tr
   BTcl [extracellular space] <-> cl [compartment u]

127. MMIEX_cl[u]tr
   MMcl [extracellular space] <-> cl [compartment u]

128. BTIEX_cu2[u]tr
   BTcu2 [extracellular space] <-> cu2 [compartment u]

129. BTIEX_dad-2[u]tr
   BTdad-2 [extracellular space] <-> dad-2 [compartment u]

130. MMIEX_dad-2[u]tr
   MMdad-2 [extracellular space] <-> dad-2 [compartment u]

131. BTIEX_dcyt[u]tr
   BTdcyt [extracellular space] <-> dcyt [compartment u]

132. MMIEX_dcyt[u]tr
   MMdcyt [extracellular space] <-> dcyt [compartment u]

133. BTIEX_dextran40[u]tr
   BTdextran40 [extracellular space] <-> dextran40 [compartment u]

134. BTIEX_dgsn[u]tr
   BTdgsn [extracellular space] <-> dgsn [compartment u]

135. MMIEX_dgsn[u]tr
   MMdgsn [extracellular space] <-> dgsn [compartment u]

136. BTIEX_din[u]tr
   BTdin [extracellular space] <-> din [compartment u]

137. MMIEX_din[u]tr
   MMdin [extracellular space] <-> din [compartment u]

138. BTIEX_dt5hsu[u]tr
   BTdt5hsu [extracellular space] <-> dt5hsu [compartment u]

139. BTIEX_duri[u]tr
   BTduri [extracellular space] <-> duri [compartment u]

140. MMIEX_duri[u]tr
   MMduri [extracellular space] <-> duri [compartment u]

141. BTIEX_lac-D[u]tr
   BTlac-D [extracellular space] <-> lac-D [compartment u]

142. MMIEX_lac-D[u]tr
   MMlac-D [extracellular space] <-> lac-D [compartment u]

143. BTIEX_etoh[u]tr
   BTetoh [extracellular space] <-> etoh [compartment u]

144. MMIEX_etoh[u]tr
   MMetoh [extracellular space] <-> etoh [compartment u]

145. BTIEX_2omfuc[u]tr
   BT2omfuc [extracellular space] <-> 2omfuc [compartment u]

146. BTIEX_2omxyl[u]tr
   BT2omxyl [extracellular space] <-> 2omxyl [compartment u]

147. BTIEX_3ddlhept[u]tr
   BT3ddlhept [extracellular space] <-> 3ddlhept [compartment u]

148. BTIEX_4abut[u]tr
   BT4abut [extracellular space] <-> 4abut [compartment u]

149. MMIEX_4abut[u]tr
   MM4abut [extracellular space] <-> 4abut [compartment u]

150. BTIEX_Ser_Thr[u]tr
   BTSer_Thr [extracellular space] <-> Ser_Thr [compartment u]

151. BTIEX_T_antigen[u]tr
   BTT_antigen [extracellular space] <-> T_antigen [compartment u]

152. BTIEX_Tn_antigen[u]tr
   BTTn_antigen [extracellular space] <-> Tn_antigen [compartment u]

153. BTIEX_acerA[u]tr
   BTacerA [extracellular space] <-> acerA [compartment u]

154. BTIEX_acgalidour[u]tr
   BTacgalidour [extracellular space] <-> acgalidour [compartment u]

155. BTIEX_apio-D[u]tr
   BTapio-D [extracellular space] <-> apio-D [compartment u]

156. BTIEX_cit[u]tr
   BTcit [extracellular space] <-> cit [compartment u]

157. MMIEX_cit[u]tr
   MMcit [extracellular space] <-> cit [compartment u]

158. BTIEX_core2[u]tr
   BTcore2 [extracellular space] <-> core2 [compartment u]

159. BTIEX_core3[u]tr
   BTcore3 [extracellular space] <-> core3 [compartment u]

160. BTIEX_core4[u]tr
   BTcore4 [extracellular space] <-> core4 [compartment u]

161. MMIEX_core4[u]tr
   MMcore4 [extracellular space] <-> core4 [compartment u]

162. BTIEX_core5[u]tr
   BTcore5 [extracellular space] <-> core5 [compartment u]

163. MMIEX_core5[u]tr
   MMcore5 [extracellular space] <-> core5 [compartment u]

164. BTIEX_core6[u]tr
   BTcore6 [extracellular space] <-> core6 [compartment u]

165. BTIEX_core7[u]tr
   BTcore7 [extracellular space] <-> core7 [compartment u]

166. MMIEX_core7[u]tr
   MMcore7 [extracellular space] <-> core7 [compartment u]

167. BTIEX_core8[u]tr
   BTcore8 [extracellular space] <-> core8 [compartment u]

168. MMIEX_core8[u]tr
   MMcore8 [extracellular space] <-> core8 [compartment u]

169. BTIEX_dsT_antigen[u]tr
   BTdsT_antigen [extracellular space] <-> dsT_antigen [compartment u]

170. MMIEX_dsT_antigen[u]tr
   MMdsT_antigen [extracellular space] <-> dsT_antigen [compartment u]

171. BTIEX_f1a[u]tr
   BTf1a [extracellular space] <-> f1a [compartment u]

172. MMIEX_f1a[u]tr
   MMf1a [extracellular space] <-> f1a [compartment u]

173. BTIEX_fe2[u]tr
   BTfe2 [extracellular space] <-> fe2 [compartment u]

174. MMIEX_fe2[u]tr
   MMfe2 [extracellular space] <-> fe2 [compartment u]

175. BTIEX_fe3[u]tr
   BTfe3 [extracellular space] <-> fe3 [compartment u]

176. MMIEX_fe3[u]tr
   MMfe3 [extracellular space] <-> fe3 [compartment u]

177. BTIEX_fe3dcit[u]tr
   BTfe3dcit [extracellular space] <-> fe3dcit [compartment u]

178. BTIEX_fol[u]tr
   BTfol [extracellular space] <-> fol [compartment u]

179. MMIEX_fol[u]tr
   MMfol [extracellular space] <-> fol [compartment u]

180. BTIEX_for[u]tr
   BTfor [extracellular space] <-> for [compartment u]

181. MMIEX_for[u]tr
   MMfor [extracellular space] <-> for [compartment u]

182. BTIEX_fru[u]tr
   BTfru [extracellular space] <-> fru [compartment u]

183. MMIEX_fru[u]tr
   MMfru [extracellular space] <-> fru [compartment u]

184. BTIEX_fucneulacnhx[u]tr
   BTfucneulacnhx [extracellular space] <-> fucneulacnhx [compartment u]

185. BTIEX_fum[u]tr
   BTfum [extracellular space] <-> fum [compartment u]

186. BTIEX_galam[u]tr
   BTgalam [extracellular space] <-> galam [compartment u]

187. MMIEX_galam[u]tr
   MMgalam [extracellular space] <-> galam [compartment u]

188. BTIEX_gam[u]tr
   BTgam [extracellular space] <-> gam [compartment u]

189. MMIEX_gam[u]tr
   MMgam [extracellular space] <-> gam [compartment u]

190. BTIEX_gam26s[u]tr
   BTgam26s [extracellular space] <-> gam26s [compartment u]

191. BTIEX_gchola[u]tr
   BTgchola [extracellular space] <-> gchola [compartment u]

192. MMIEX_gchola[u]tr
   MMgchola [extracellular space] <-> gchola [compartment u]

193. BTIEX_gln-L[u]tr
   BTgln-L [extracellular space] <-> gln-L [compartment u]

194. MMIEX_gln-L[u]tr
   MMgln-L [extracellular space] <-> gln-L [compartment u]

195. BTIEX_glu-L[u]tr
   BTglu-L [extracellular space] <-> glu-L [compartment u]

196. MMIEX_glu-L[u]tr
   MMglu-L [extracellular space] <-> glu-L [compartment u]

197. BTIEX_glyasn[u]tr
   BTglyasn [extracellular space] <-> glyasn [compartment u]

198. BTIEX_glyasp[u]tr
   BTglyasp [extracellular space] <-> glyasp [compartment u]

199. BTIEX_glyb[u]tr
   BTglyb [extracellular space] <-> glyb [compartment u]

200. MMIEX_glyb[u]tr
   MMglyb [extracellular space] <-> glyb [compartment u]

201. BTIEX_glycogen1500[u]tr
   BTglycogen1500 [extracellular space] <-> glycogen1500 [compartment u]

202. BTIEX_glygln[u]tr
   BTglygln [extracellular space] <-> glygln [compartment u]

203. BTIEX_glyglu[u]tr
   BTglyglu [extracellular space] <-> glyglu [compartment u]

204. BTIEX_glygly[u]tr
   BTglygly [extracellular space] <-> glygly [compartment u]

205. MMIEX_glygly[u]tr
   MMglygly [extracellular space] <-> glygly [compartment u]

206. BTIEX_glyleu[u]tr
   BTglyleu [extracellular space] <-> glyleu [compartment u]

207. BTIEX_glymet[u]tr
   BTglymet [extracellular space] <-> glymet [compartment u]

208. BTIEX_glyphe[u]tr
   BTglyphe [extracellular space] <-> glyphe [compartment u]

209. MMIEX_glyphe[u]tr
   MMglyphe [extracellular space] <-> glyphe [compartment u]

210. BTIEX_glypro[u]tr
   BTglypro [extracellular space] <-> glypro [compartment u]

211. BTIEX_glytyr[u]tr
   BTglytyr [extracellular space] <-> glytyr [compartment u]

212. BTIEX_gncore1[u]tr
   BTgncore1 [extracellular space] <-> gncore1 [compartment u]

213. MMIEX_gncore1[u]tr
   MMgncore1 [extracellular space] <-> gncore1 [compartment u]

214. BTIEX_gncore2[u]tr
   BTgncore2 [extracellular space] <-> gncore2 [compartment u]

215. MMIEX_gncore2[u]tr
   MMgncore2 [extracellular space] <-> gncore2 [compartment u]

216. BTIEX_gsn[u]tr
   BTgsn [extracellular space] <-> gsn [compartment u]

217. MMIEX_gsn[u]tr
   MMgsn [extracellular space] <-> gsn [compartment u]

218. BTIEX_h2[u]tr
   BTh2 [extracellular space] <-> h2 [compartment u]

219. BTIEX_h2s[u]tr
   BTh2s [extracellular space] <-> h2s [compartment u]

220. BTIEX_ha[u]tr
   BTha [extracellular space] <-> ha [compartment u]

221. MMIEX_ha[u]tr
   MMha [extracellular space] <-> ha [compartment u]

222. BTIEX_ha_deg1[u]tr
   BTha_deg1 [extracellular space] <-> ha_deg1 [compartment u]

223. BTIEX_ha_pre1[u]tr
   BTha_pre1 [extracellular space] <-> ha_pre1 [compartment u]

224. MMIEX_ha_pre1[u]tr
   MMha_pre1 [extracellular space] <-> ha_pre1 [compartment u]

225. BTIEX_hg2[u]tr
   BThg2 [extracellular space] <-> hg2 [compartment u]

226. BTIEX_his-L[u]tr
   BThis-L [extracellular space] <-> his-L [compartment u]

227. MMIEX_his-L[u]tr
   MMhis-L [extracellular space] <-> his-L [compartment u]

228. BTIEX_homogal[u]tr
   BThomogal [extracellular space] <-> homogal [compartment u]

229. BTIEX_hspg[u]tr
   BThspg [extracellular space] <-> hspg [compartment u]

230. MMIEX_hspg[u]tr
   MMhspg [extracellular space] <-> hspg [compartment u]

231. BTIEX_hspg_degr_1[u]tr
   BThspg_degr_1 [extracellular space] <-> hspg_degr_1 [compartment u]

232. BTIEX_hspg_degr_11[u]tr
   BThspg_degr_11 [extracellular space] <-> hspg_degr_11 [compartment u]

233. BTIEX_hspg_degr_12[u]tr
   BThspg_degr_12 [extracellular space] <-> hspg_degr_12 [compartment u]

234. BTIEX_hspg_degr_13[u]tr
   BThspg_degr_13 [extracellular space] <-> hspg_degr_13 [compartment u]

235. BTIEX_hspg_degr_14[u]tr
   BThspg_degr_14 [extracellular space] <-> hspg_degr_14 [compartment u]

236. BTIEX_hspg_degr_15[u]tr
   BThspg_degr_15 [extracellular space] <-> hspg_degr_15 [compartment u]

237. BTIEX_hspg_degr_2[u]tr
   BThspg_degr_2 [extracellular space] <-> hspg_degr_2 [compartment u]

238. BTIEX_hspg_degr_6[u]tr
   BThspg_degr_6 [extracellular space] <-> hspg_degr_6 [compartment u]

239. BTIEX_hspg_degr_7[u]tr
   BThspg_degr_7 [extracellular space] <-> hspg_degr_7 [compartment u]

240. BTIEX_hspg_rest[u]tr
   BThspg_rest [extracellular space] <-> hspg_rest [compartment u]

241. BTIEX_idour[u]tr
   BTidour [extracellular space] <-> idour [compartment u]

242. BTIEX_ile-L[u]tr
   BTile-L [extracellular space] <-> ile-L [compartment u]

243. MMIEX_ile-L[u]tr
   MMile-L [extracellular space] <-> ile-L [compartment u]

244. BTIEX_ins[u]tr
   BTins [extracellular space] <-> ins [compartment u]

245. MMIEX_ins[u]tr
   MMins [extracellular space] <-> ins [compartment u]

246. BTIEX_inulin[u]tr
   BTinulin [extracellular space] <-> inulin [compartment u]

247. BTIEX_isobut[u]tr
   BTisobut [extracellular space] <-> isobut [compartment u]

248. BTIEX_isocapr[u]tr
   BTisocapr [extracellular space] <-> isocapr [compartment u]

249. BTIEX_isoval[u]tr
   BTisoval [extracellular space] <-> isoval [compartment u]

250. BTIEX_k[u]tr
   BTk [extracellular space] <-> k [compartment u]

251. MMIEX_k[u]tr
   MMk [extracellular space] <-> k [compartment u]

252. BTIEX_kdo[u]tr
   BTkdo [extracellular space] <-> kdo [compartment u]

253. BTIEX_kesto[u]tr
   BTkesto [extracellular space] <-> kesto [compartment u]

254. BTIEX_kestopt[u]tr
   BTkestopt [extracellular space] <-> kestopt [compartment u]

255. BTIEX_kestottr[u]tr
   BTkestottr [extracellular space] <-> kestottr [compartment u]

256. BTIEX_l2n2m2mn[u]tr
   BTl2n2m2mn [extracellular space] <-> l2n2m2mn [compartment u]

257. BTIEX_lac-L[u]tr
   BTlac-L [extracellular space] <-> lac-L [compartment u]

258. MMIEX_lac-L[u]tr
   MMlac-L [extracellular space] <-> lac-L [compartment u]

259. BTIEX_lacdfucttr[u]tr
   BTlacdfucttr [extracellular space] <-> lacdfucttr [compartment u]

260. BTIEX_lacndfuchx[u]tr
   BTlacndfuchx [extracellular space] <-> lacndfuchx [compartment u]

261. BTIEX_lacnfucpt[u]tr
   BTlacnfucpt [extracellular space] <-> lacnfucpt [compartment u]

262. BTIEX_lacnnttr[u]tr
   BTlacnnttr [extracellular space] <-> lacnnttr [compartment u]

263. BTIEX_lacnttr[u]tr
   BTlacnttr [extracellular space] <-> lacnttr [compartment u]

264. BTIEX_leu-L[u]tr
   BTleu-L [extracellular space] <-> leu-L [compartment u]

265. MMIEX_leu-L[u]tr
   MMleu-L [extracellular space] <-> leu-L [compartment u]

266. BTIEX_leugly[u]tr
   BTleugly [extracellular space] <-> leugly [compartment u]

267. MMIEX_leugly[u]tr
   MMleugly [extracellular space] <-> leugly [compartment u]

268. BTIEX_leuleu[u]tr
   BTleuleu [extracellular space] <-> leuleu [compartment u]

269. MMIEX_leuleu[u]tr
   MMleuleu [extracellular space] <-> leuleu [compartment u]

270. BTIEX_levan1000[u]tr
   BTlevan1000 [extracellular space] <-> levan1000 [compartment u]

271. BTIEX_levanb[u]tr
   BTlevanb [extracellular space] <-> levanb [compartment u]

272. BTIEX_levanttr[u]tr
   BTlevanttr [extracellular space] <-> levanttr [compartment u]

273. BTIEX_levantttr[u]tr
   BTlevantttr [extracellular space] <-> levantttr [compartment u]

274. BTIEX_lmn2[u]tr
   BTlmn2 [extracellular space] <-> lmn2 [compartment u]

275. BTIEX_lmn30[u]tr
   BTlmn30 [extracellular space] <-> lmn30 [compartment u]

276. BTIEX_lys-L[u]tr
   BTlys-L [extracellular space] <-> lys-L [compartment u]

277. MMIEX_lys-L[u]tr
   MMlys-L [extracellular space] <-> lys-L [compartment u]

278. BTIEX_malthp[u]tr
   BTmalthp [extracellular space] <-> malthp [compartment u]

279. BTIEX_malthx[u]tr
   BTmalthx [extracellular space] <-> malthx [compartment u]

280. BTIEX_maltpt[u]tr
   BTmaltpt [extracellular space] <-> maltpt [compartment u]

281. BTIEX_maltttr[u]tr
   BTmaltttr [extracellular space] <-> maltttr [compartment u]

282. BTIEX_manb[u]tr
   BTmanb [extracellular space] <-> manb [compartment u]

283. BTIEX_manpt[u]tr
   BTmanpt [extracellular space] <-> manpt [compartment u]

284. BTIEX_mantr[u]tr
   BTmantr [extracellular space] <-> mantr [compartment u]

285. BTIEX_manttr[u]tr
   BTmanttr [extracellular space] <-> manttr [compartment u]

286. BTIEX_melib[u]tr
   BTmelib [extracellular space] <-> melib [compartment u]

287. BTIEX_meoh[u]tr
   BTmeoh [extracellular space] <-> meoh [compartment u]

288. MMIEX_meoh[u]tr
   MMmeoh [extracellular space] <-> meoh [compartment u]

289. BTIEX_met-L[u]tr
   BTmet-L [extracellular space] <-> met-L [compartment u]

290. MMIEX_met-L[u]tr
   MMmet-L [extracellular space] <-> met-L [compartment u]

291. BTIEX_metala[u]tr
   BTmetala [extracellular space] <-> metala [compartment u]

292. BTIEX_mg2[u]tr
   BTmg2 [extracellular space] <-> mg2 [compartment u]

293. BTIEX_mn2[u]tr
   BTmn2 [extracellular space] <-> mn2 [compartment u]

294. BTIEX_mqn10[u]tr
   BTmqn10 [extracellular space] <-> mqn10 [compartment u]

295. MMIEX_mqn10[u]tr
   MMmqn10 [extracellular space] <-> mqn10 [compartment u]

296. BTIEX_mqn11[u]tr
   BTmqn11 [extracellular space] <-> mqn11 [compartment u]

297. MMIEX_mqn11[u]tr
   MMmqn11 [extracellular space] <-> mqn11 [compartment u]

298. BTIEX_mqn7[u]tr
   BTmqn7 [extracellular space] <-> mqn7 [compartment u]

299. MMIEX_mqn7[u]tr
   MMmqn7 [extracellular space] <-> mqn7 [compartment u]

300. BTIEX_mqn8[u]tr
   BTmqn8 [extracellular space] <-> mqn8 [compartment u]

301. MMIEX_mqn8[u]tr
   MMmqn8 [extracellular space] <-> mqn8 [compartment u]

302. BTIEX_mqn9[u]tr
   BTmqn9 [extracellular space] <-> mqn9 [compartment u]

303. MMIEX_mqn9[u]tr
   MMmqn9 [extracellular space] <-> mqn9 [compartment u]

304. BTIEX_mthgxl[u]tr
   BTmthgxl [extracellular space] <-> mthgxl [compartment u]

305. MMIEX_mthgxl[u]tr
   MMmthgxl [extracellular space] <-> mthgxl [compartment u]

306. BTIEX_nac[u]tr
   BTnac [extracellular space] <-> nac [compartment u]

307. MMIEX_nac[u]tr
   MMnac [extracellular space] <-> nac [compartment u]

308. BTIEX_neulacnttr[u]tr
   BTneulacnttr [extracellular space] <-> neulacnttr [compartment u]

309. BTIEX_nh4[u]tr
   BTnh4 [extracellular space] <-> Ammonium [compartment u]

310. BTIEX_nmn[u]tr
   BTnmn [extracellular space] <-> NMN C11H14N2O8P [compartment u]

311. BTIEX_no2[u]tr
   BTno2 [extracellular space] <-> no2 [compartment u]

312. BTIEX_o2[u]tr
   BTo2 [extracellular space] <-> O2 [compartment u]

313. BTIEX_oligofru4[u]tr
   BToligofru4 [extracellular space] <-> oligofru4 [compartment u]

314. BTIEX_orn[u]tr
   BTorn [extracellular space] <-> orn [compartment u]

315. MMIEX_orn[u]tr
   MMorn [extracellular space] <-> orn [compartment u]

316. BTIEX_pac[u]tr
   BTpac [extracellular space] <-> pac [compartment u]

317. BTIEX_pb[u]tr
   BTpb [extracellular space] <-> Pb [compartment u]

318. BTIEX_pect[u]tr
   BTpect [extracellular space] <-> pect [compartment u]

319. MMIEX_pect[u]tr
   MMpect [extracellular space] <-> pect [compartment u]

320. BTIEX_pecticgal[u]tr
   BTpecticgal [extracellular space] <-> pecticgal [compartment u]

321. BTIEX_phe-L[u]tr
   BTphe-L [extracellular space] <-> phe-L [compartment u]

322. MMIEX_phe-L[u]tr
   MMphe-L [extracellular space] <-> phe-L [compartment u]

323. BTIEX_phearg[u]tr
   BTphearg [extracellular space] <-> phearg [compartment u]

324. BTIEX_pheme[u]tr
   BTpheme [extracellular space] <-> pheme [compartment u]

325. MMIEX_pheme[u]tr
   MMpheme [extracellular space] <-> pheme [compartment u]

326. BTIEX_pi[u]tr
   BTpi [extracellular space] <-> Phosphate [compartment u]

327. BTIEX_pnto-R[u]tr
   BTpnto-R [extracellular space] <-> pnto-R [compartment u]

328. MMIEX_pnto-R[u]tr
   MMpnto-R [extracellular space] <-> pnto-R [compartment u]

329. BTIEX_ppa[u]tr
   BTppa [extracellular space] <-> ppa [compartment u]

330. MMIEX_ppa[u]tr
   MMppa [extracellular space] <-> ppa [compartment u]

331. BTIEX_ptrc[u]tr
   BTptrc [extracellular space] <-> ptrc [compartment u]

332. BTIEX_pullulan1200[u]tr
   BTpullulan1200 [extracellular space] <-> pullulan1200 [compartment u]

333. BTIEX_pydxn[u]tr
   BTpydxn [extracellular space] <-> pydxn [compartment u]

334. MMIEX_pydxn[u]tr
   MMpydxn [extracellular space] <-> pydxn [compartment u]

335. BTIEX_pyr[u]tr
   BTpyr [extracellular space] <-> pyr [compartment u]

336. MMIEX_pyr[u]tr
   MMpyr [extracellular space] <-> pyr [compartment u]

337. BTIEX_raffin[u]tr
   BTraffin [extracellular space] <-> raffin [compartment u]

338. BTIEX_rhamnogalurI[u]tr
   BTrhamnogalurI [extracellular space] <-> rhamnogalurI [compartment u]

339. BTIEX_rhamnogalurII[u]tr
   BTrhamnogalurII [extracellular space] <-> rhamnogalurII [compartment u]

340. BTIEX_rib-D[u]tr
   BTrib-D [extracellular space] <-> rib-D [compartment u]

341. MMIEX_rib-D[u]tr
   MMrib-D [extracellular space] <-> rib-D [compartment u]

342. BTIEX_ribflv[u]tr
   BTribflv [extracellular space] <-> ribflv [compartment u]

343. MMIEX_ribflv[u]tr
   MMribflv [extracellular space] <-> ribflv [compartment u]

344. BTIEX_s2l2fn2m2masn[u]tr
   BTs2l2fn2m2masn [extracellular space] <-> s2l2fn2m2masn [compartment u]

345. MMIEX_s2l2fn2m2masn[u]tr
   MMs2l2fn2m2masn [extracellular space] <-> s2l2fn2m2masn [compartment u]

346. BTIEX_s2l2n2m2masn[u]tr
   BTs2l2n2m2masn [extracellular space] <-> s2l2n2m2masn [compartment u]

347. MMIEX_s2l2n2m2masn[u]tr
   MMs2l2n2m2masn [extracellular space] <-> s2l2n2m2masn [compartment u]

348. BTIEX_sT_antigen[u]tr
   BTsT_antigen [extracellular space] <-> sT_antigen [compartment u]

349. BTIEX_sTn_antigen[u]tr
   BTsTn_antigen [extracellular space] <-> sTn_antigen [compartment u]

350. MMIEX_sTn_antigen[u]tr
   MMsTn_antigen [extracellular space] <-> sTn_antigen [compartment u]

351. BTIEX_ser-L[u]tr
   BTser-L [extracellular space] <-> ser-L [compartment u]

352. MMIEX_ser-L[u]tr
   MMser-L [extracellular space] <-> ser-L [compartment u]

353. BTIEX_spmd[u]tr
   BTspmd [extracellular space] <-> spmd [compartment u]

354. BTIEX_stys[u]tr
   BTstys [extracellular space] <-> stys [compartment u]

355. BTIEX_succ[u]tr
   BTsucc [extracellular space] <-> succ [compartment u]

356. MMIEX_succ[u]tr
   MMsucc [extracellular space] <-> succ [compartment u]

357. BTIEX_sucr[u]tr
   BTsucr [extracellular space] <-> sucr [compartment u]

358. MMIEX_sucr[u]tr
   MMsucr [extracellular space] <-> sucr [compartment u]

359. BTIEX_taur[u]tr
   BTtaur [extracellular space] <-> taur [compartment u]

360. MMIEX_taur[u]tr
   MMtaur [extracellular space] <-> taur [compartment u]

361. BTIEX_tchola[u]tr
   BTtchola [extracellular space] <-> tchola [compartment u]

362. MMIEX_tchola[u]tr
   MMtchola [extracellular space] <-> tchola [compartment u]

363. BTIEX_thm[u]tr
   BTthm [extracellular space] <-> thm [compartment u]

364. MMIEX_thm[u]tr
   MMthm [extracellular space] <-> thm [compartment u]

365. BTIEX_thr-L[u]tr
   BTthr-L [extracellular space] <-> thr-L [compartment u]

366. MMIEX_thr-L[u]tr
   MMthr-L [extracellular space] <-> thr-L [compartment u]

367. BTIEX_thymd[u]tr
   BTthymd [extracellular space] <-> thymd [compartment u]

368. MMIEX_thymd[u]tr
   MMthymd [extracellular space] <-> thymd [compartment u]

369. BTIEX_tre[u]tr
   BTtre [extracellular space] <-> tre [compartment u]

370. MMIEX_tre[u]tr
   MMtre [extracellular space] <-> tre [compartment u]

371. BTIEX_trp-L[u]tr
   BTtrp-L [extracellular space] <-> trp-L [compartment u]

372. MMIEX_trp-L[u]tr
   MMtrp-L [extracellular space] <-> trp-L [compartment u]

373. BTIEX_tyr-L[u]tr
   BTtyr-L [extracellular space] <-> tyr-L [compartment u]

374. MMIEX_tyr-L[u]tr
   MMtyr-L [extracellular space] <-> tyr-L [compartment u]

375. BTIEX_unsdigalur[u]tr
   BTunsdigalur [extracellular space] <-> unsdigalur [compartment u]

376. BTIEX_ura[u]tr
   BTura [extracellular space] <-> ura [compartment u]

377. MMIEX_ura[u]tr
   MMura [extracellular space] <-> ura [compartment u]

378. BTIEX_urea[u]tr
   BTurea [extracellular space] <-> Urea CH4N2O [compartment u]

379. MMIEX_urea[u]tr
   MMurea [extracellular space] <-> Urea CH4N2O [compartment u]

380. BTIEX_uri[u]tr
   BTuri [extracellular space] <-> uri [compartment u]

381. MMIEX_uri[u]tr
   MMuri [extracellular space] <-> uri [compartment u]

382. BTIEX_val-L[u]tr
   BTval-L [extracellular space] <-> val-L [compartment u]